AGORA2 Escherichia coli TW07945: Glycine, serine, alanine, and threonine metabolism
Organism: Escherichia coli TW07945
19 reactions and 22 genes.

1. aspartate kinase, irreversible (ASPKi)
   L-aspartate + ATP => 4-Phospho-L-aspartate + ADP  (cytosol)
   Genes: 1005516.3.118.peg or 1005516.3.4811.peg or 1005516.3.4894.peg

2. aspartate-semialdehyde dehydrogenase (ASAD), EC 1.2.1.11
   L-Aspartate 4-semialdehyde + Nicotinamide adenine dinucleotide phosphate + hydrogenphosphate <=> 4-Phospho-L-aspartate + proton + Nicotinamide adenine dinucleotide phosphate - reduced  (cytosol)
   Genes: 1005516.3.4177_2.peg
   MetaNetX MNXR832

3. choline dehydrogenase (CHOLD), EC 1.1.1.-, 1.1.1.1
   Choline + Nicotinamide adenine dinucleotide => betaine aldehyde + proton + Nicotinamide adenine dinucleotide - reduced  (cytosol)
   Genes: ECTW07945_RS00145
   Rhea 33054; KEGG R08557; MetaNetX MNXR96697

4. betaine-aldehyde dehydrogenase (BETALDHx), EC 1.2.1.8
   betaine aldehyde + Water + Nicotinamide adenine dinucleotide => glycine betaine + 2 proton + Nicotinamide adenine dinucleotide - reduced  (cytosol)
   Genes: ECTW07945_RS00140
   Rhea 15308; KEGG R02565; MetaNetX MNXR96237

5. betaine-aldehyde dehydrogenase (BETALDHy), EC 1.2.1.8
   betaine aldehyde + Water + Nicotinamide adenine dinucleotide phosphate => glycine betaine + 2 proton + Nicotinamide adenine dinucleotide phosphate - reduced  (cytosol)
   Genes: ECTW07945_RS00140
   Rhea 30070; KEGG R02566; MetaNetX MNXR96238

6. Glycine Hydroxymethyltransferase, Reversible (GHMT2r), EC 2.1.2.1
   L-serine + 5,6,7,8-Tetrahydrofolate <=> Glycine + Water + 5,10-Methylenetetrahydrofolate  (cytosol)
   Genes: 1005516.3.3300.peg
   Rhea 15484; KEGG R00945; MetaNetX MNXR100142

7. glycine-cleavage complex (GCCa), EC 1.4.4.2
   Glycine + proton + Lipoylprotein => S-Aminomethyldihydrolipoylprotein + Carbon dioxide  (cytosol)
   Genes: ECTW07945_RS07645
   MetaNetX MNXR55549

8. glycine cleavage complex (GCCb), EC 2.1.2.10
   S-Aminomethyldihydrolipoylprotein + 5,6,7,8-Tetrahydrofolate => Dihydrolipolprotein + 5,10-Methylenetetrahydrofolate + Ammonium  (cytosol)
   Genes: ECTW07945_RS07640 and ECTW07945_RS07635
   MetaNetX MNXR82977

9. glycine-cleavage complex (GCCc), EC 1.8.1.4
   Dihydrolipolprotein + Nicotinamide adenine dinucleotide => proton + Lipoylprotein + Nicotinamide adenine dinucleotide - reduced  (cytosol)
   Genes: ECTW07945_RS23780 or (ECTW07945_RS07645 and ECTW07945_RS07640) or (unknown gene and ECTW07945_RS07640 and unknown gene)
   MetaNetX MNXR2572

10. glycine C-acetyltransferase (GLYAT), EC 2.3.1.29
   Acetyl-CoA + Glycine <=> L-2-amino-3-oxobutanoic acid + Coenzyme A  (cytosol)
   Genes: 1005516.3.4415_4.peg
   MetaNetX MNXR69171

11. homoserine dehydrogenase (NADH) (HSDx), EC 1.1.1.3
   L-homoserine + Nicotinamide adenine dinucleotide <=> L-Aspartate 4-semialdehyde + proton + Nicotinamide adenine dinucleotide - reduced  (cytosol)
   Genes: 1005516.3.118_1.peg or 1005516.3.4811_1.peg
   MetaNetX MNXR3044

12. homoserine dehydrogenase (NADPH) (HSDy), EC 1.1.1.3
   L-homoserine + Nicotinamide adenine dinucleotide phosphate <=> L-Aspartate 4-semialdehyde + proton + Nicotinamide adenine dinucleotide phosphate - reduced  (cytosol)
   Genes: 1005516.3.118.peg or 1005516.3.4811.peg
   MetaNetX MNXR3045

13. homoserine kinase (HSK), EC 2.7.1.39
   ATP + L-homoserine => ADP + proton + O-phosphonato-L-homoserine(2-)  (cytosol)
   Genes: 1005516.3.119_6.peg
   Rhea 13988; KEGG R01771; MetaNetX MNXR100737

14. Threonine Synthase (THRS), EC 4.2.3.1
   Water + O-phosphonato-L-homoserine(2-) => hydrogenphosphate + L-threonine  (cytosol)
   Genes: 1005516.3.120.peg
   KEGG R01466; MetaNetX MNXR104846

15. Threonine aldolase (THRAi)
   L-threonine => Acetaldehyde + Glycine  (cytosol)
   Genes: 1005516.3.1064.peg

16. L-threonine dehydrogenase (THRD), EC 1.1.1.103
   Nicotinamide adenine dinucleotide + L-threonine => L-2-amino-3-oxobutanoic acid + proton + Nicotinamide adenine dinucleotide - reduced  (cytosol)
   Genes: 1005516.3.4414.peg
   MetaNetX MNXR69968

17. L-Threonine Deaminase (THRD_L), EC 4.3.1.19
   L-threonine => 2-Oxobutanoate + Ammonium  (cytosol)
   Genes: 1005516.3.3884_2.peg or 1005516.3.4637_3.peg
   KEGG R00996; MetaNetX MNXR104714

18. Phosphoserine Transaminase (PSERT), EC 2.6.1.52
   3-phosphonatooxypyruvate(3-) + L-glutamate => 2-Oxoglutarate + O-Phospho-L-serine  (cytosol)
   Genes: 1005516.3.1101_2.peg
   Rhea 14332; KEGG R04173; MetaNetX MNXR103225

19. d_Serine deaminase (SERD_D), EC 4.3.1.18
   D-serine => Ammonium + Pyruvate  (cytosol)
   Genes: ECTW07945_RS10155
   MetaNetX MNXR84189

Genes: 1005516.3.4177_2.peg, 1005516.3.118.peg, 1005516.3.4811.peg, 1005516.3.4894.peg, ECTW07945_RS00140, ECTW07945_RS00145, ECTW07945_RS07645, ECTW07945_RS07640, ECTW07945_RS07635, ECTW07945_RS23780, 1005516.3.3300.peg, 1005516.3.4415_4.peg, 1005516.3.118_1.peg, 1005516.3.4811_1.peg, 1005516.3.119_6.peg, 1005516.3.1101_2.peg, ECTW07945_RS10155, 1005516.3.1064.peg, 1005516.3.4414.peg, 1005516.3.3884_2.peg, 1005516.3.4637_3.peg, 1005516.3.120.peg